One subsystem of YK0002 (franciscozorrilla/melanie_screen_GEMs), a genome-scale metabolic model of an organism or community that the file does not name: 21 reactions and 14 genes.
The model file names no subsystems; reactions are grouped by the subsystem or pathway that their identifiers have in BiGG, VMH, KEGG or MetaCyc, so a group may be only a fragment of its pathway.

1. Homoserine O trans acetylase, EC 2.3.1.31
   Acetyl-CoA + L-Homoserine ⇌ CoA + O Acetyl L homoserine  (cytosol)
   Genes: NZ_CP030105_1_1748 or NZ_CP030105_1_1749

2. O acetylhomoserine  thiol  lyase, EC 2.5.1.49
   Hydrogen sulfide + O Acetyl L homoserine → Acetate + H+ + L-Homocysteine  (cytosol)
   Genes: NZ_CP030105_1_1748 or NZ_CP030105_1_2887

3. Homocysteine S-methyltransferase, EC 2.1.1.10
   S-Adenosyl-L-methionine + L-Homocysteine → S-Adenosyl-L-homocysteine + H+ + L-Methionine  (cytosol)
   Genes: NZ_CP030105_1_701

4. S-adenosylhomocysteine nucleosidase, EC 3.2.2.9
   S-Adenosyl-L-homocysteine + H2O → Adenine + S-Ribosyl-L-homocysteine  (cytosol)
   Genes: NZ_CP030105_1_1509

5. S-ribosylhomocysteine cleavage enzyme, EC 4.4.1.21
   S-Ribosyl-L-homocysteine → 4,5-dihydroxy-2,3-pentanedione + L-Homocysteine  (cytosol)
   Genes: NZ_CP030105_1_280

6. 4,5-dihydroxy-2,3-pentanedione cyclization (spontaneous)
   4,5-dihydroxy-2,3-pentanedione → H2O + 4-hydroxy-5-methyl-3(2H)-furanone  (cytosol)
   Genes: none (spontaneous)

7. Homocysteine Methyltransferase, EC 2.1.1.10
   L-Homocysteine + S-Methyl-L-methionine → H+ + 2 L-Methionine  (cytosol)
   Genes: NZ_CP030105_1_701

8. Methionine adenosyltransferase, EC 2.5.1.6
   ATP + H2O + L-Methionine → S-Adenosyl-L-methionine + Phosphate + Diphosphate  (cytosol)
   Genes: NZ_CP030105_1_704

9. Methionine oxidation (spontaneous)
   Hydrogen peroxide + L-Methionine → H2O + L-Methionine Sulfoxide  (cytosol)
   Genes: none (spontaneous)

10. L-methionine-S-oxide reductase, EC 1.8.4.14
   L-Methionine Sulfoxide + Reduced thioredoxin → H2O + L-Methionine + Oxidized thioredoxin  (cytosol)
   Genes: NZ_CP030105_1_1242 or NZ_CP030105_1_1593

11. Methionine oxidation 2 (spontaneous)
   Hydrogen peroxide + L-Methionine → H2O + L-methionine-R-sulfoxide  (cytosol)
   Genes: none (spontaneous)

12. L-methionine-R-sulfoxide reductase, EC 1.8.4.14
   L-methionine-R-sulfoxide + Reduced thioredoxin → H2O + L-Methionine + Oxidized thioredoxin  (cytosol)
   Genes: NZ_CP030105_1_1242 or NZ_CP030105_1_1593

13. Methionine synthase, EC 2.1.1.13
   5-Methyltetrahydrofolate + L-Homocysteine → H+ + L-Methionine + 5,6,7,8-Tetrahydrofolate  (cytosol)
   Genes: NZ_CP030105_1_2351 or NZ_CP030105_1_810

14. Metb1, EC 2.5.1.48
   L-Cysteine + O Acetyl L homoserine → Acetate + L-Cystathionine + H+  (cytosol)
   Genes: NZ_CP030105_1_2887

15. Cystathionine g lyase, EC 4.4.1.1
   L-Cystathionine + H2O → 2-Oxobutanoate + L-Cysteine + Ammonium  (cytosol)
   Genes: NZ_CP030105_1_2887

16. O-succinylhomoserine lyase (L-cysteine), EC 2.5.1.48
   L-Cysteine + O-Succinyl-L-homoserine → L-Cystathionine + H+ + Succinate  (cytosol)
   Genes: NZ_CP030105_1_2887

17. Cystathionine b-lyase, EC 4.4.1.8
   L-Cystathionine + H2O → L-Homocysteine + Ammonium + Pyruvate  (cytosol)
   Genes: NZ_CP030105_1_1912 or NZ_CP030105_1_2038

18. Homoserine O-succinyltransferase, EC 2.3.1.46
   L-Homoserine + Succinyl-CoA → CoA + O-Succinyl-L-homoserine  (cytosol)
   Genes: NZ_CP030105_1_1749

19. O succinylhomoserine lyase  H2S, EC 2.5.1.-, 2.5.1.48
   Hydrogen sulfide + O-Succinyl-L-homoserine → L-Homocysteine + Succinate  (cytosol)
   Genes: NZ_CP030105_1_1818

20. O-succinylhomoserine lyase (H2S), EC 2.5.1.48
   Hydrogen sulfide + O-Succinyl-L-homoserine → H+ + L-Homocysteine + Succinate  (cytosol)
   Genes: NZ_CP030105_1_1748 or NZ_CP030105_1_2887

21. O succinylhomoserine lyase  elimination   reversible, EC 4.2.99.9
   H2O + O-Succinyl-L-homoserine → 2-Oxobutanoate + H+ + Ammonium + Succinate  (cytosol)
   Genes: NZ_CP030105_1_1818 or NZ_CP030105_1_2887

Genes: NZ_CP030105_1_1509, NZ_CP030105_1_1748, NZ_CP030105_1_2887, NZ_CP030105_1_1912, NZ_CP030105_1_2038, NZ_CP030105_1_701, NZ_CP030105_1_1749, NZ_CP030105_1_704, NZ_CP030105_1_2351, NZ_CP030105_1_810, NZ_CP030105_1_1242, NZ_CP030105_1_1593, NZ_CP030105_1_280, NZ_CP030105_1_1818

Subsystem: Methionine Metabolism